Purine and Pyrimidine Biosynthesis in Campylobacter jejuni isolate W1
Subsystem of EMBL GEMs Campylobacter jejuni isolate W1, a genome-scale metabolic model of Campylobacter jejuni isolate W1. It holds 18 reactions and 19 genes.
The model file names no subsystems; reactions are grouped by the subsystem or pathway that their identifiers have in BiGG, VMH, KEGG or MetaCyc, so a group may be only a fragment of its pathway.

reaction | equation | compartment | EC | gene rule | PMID
ADSS: Adenylosuccinate synthase | L-Aspartate + GTP + IMP -> N6-(1,2-Dicarboxyethyl)-AMP + GDP + 2 H+ + Phosphate | cytosol | 6.3.4.4 | WP_087724941.1 | -
ADSL1r: Adenylsuccinate lyase | N6-(1,2-Dicarboxyethyl)-AMP <-> AMP + Fumarate | cytosol | 4.3.2.2 | WP_087724052.1 | -
ADSL2r: Adenylosuccinate lyase | (S)-2-[5-Amino-1-(5-phospho-D-ribosyl)imidazole-4-carboxamido]succinate <-> 5-Amino-1-(5-Phospho-D-ribosyl)imidazole-4-carboxamide + Fumarate | cytosol | 4.3.2.2 | WP_087724052.1 | -
AICART: Phosphoribosylaminoimidazolecarboxamide formyltransferase | 10-Formyltetrahydrofolate + 5-Amino-1-(5-Phospho-D-ribosyl)imidazole-4-carboxamide <-> 5-Formamido-1-(5-phospho-D-ribosyl)imidazole-4-carboxamide + 5,6,7,8-Tetrahydrofolate | cytosol | 2.1.2.3 | WP_087723263.1 | -
IMPC: IMP cyclohydrolase | H2O + IMP <-> 5-Formamido-1-(5-phospho-D-ribosyl)imidazole-4-carboxamide | cytosol | 3.5.4.10 | WP_087723263.1 | -
GARFT: Phosphoribosylglycinamide formyltransferase | 10-Formyltetrahydrofolate + N1-(5-Phospho-D-ribosyl)glycinamide <-> N2-Formyl-N1-(5-phospho-D-ribosyl)glycinamide + H+ + 5,6,7,8-Tetrahydrofolate | cytosol | 2.1.2.2 | WP_087725919.1 | -
PRFGS: Phosphoribosylformylglycinamidine synthase | ATP + N2-Formyl-N1-(5-phospho-D-ribosyl)glycinamide + L-Glutamine + H2O -> ADP + 2-(Formamido)-N1-(5-phospho-D-ribosyl)acetamidine + L-Glutamate + H+ + Phosphate | cytosol | 6.3.5.3 | WP_087723269.1 or WP_087725267.1 | -
PRAIS: Phosphoribosylaminoimidazole synthase | ATP + 2-(Formamido)-N1-(5-phospho-D-ribosyl)acetamidine -> ADP + 5-amino-1-(5-phospho-D-ribosyl)imidazole + 2 H+ + Phosphate | cytosol | 6.3.3.1 | WP_087723882.1 or WP_087725388.1 | -
ASPCT: Aspartate carbamoyltransferase | L-Aspartate + Carbamoyl phosphate -> N-Carbamoyl-L-aspartate + H+ + Phosphate | cytosol | 2.1.3.2 | WP_087722807.1 | -
DHORTS: Dihydroorotase | (S)-Dihydroorotate + H2O <-> N-Carbamoyl-L-aspartate + H+ | cytosol | 3.5.2.3 | WP_087726002.1 or (WP_087724877.1 and WP_087726002.1) | -
IMPD: IMP dehydrogenase | H2O + IMP + NAD+ -> H+ + NADH + Xanthosine 5'-phosphate | cytosol | 1.1.1.205 | WP_087722878.1 or WP_087725884.1 | -
GMPS: GMP synthase | ATP + Ammonium + Xanthosine 5'-phosphate -> AMP + GMP + 2 H+ + Diphosphate | cytosol | 6.3.5.2 | WP_087724133.1 | -
GMPS2: GMP synthase | ATP + L-Glutamine + H2O + Xanthosine 5'-phosphate -> AMP + L-Glutamate + GMP + 2 H+ + Diphosphate | cytosol | 6.3.5.2 | WP_087723876.1 or WP_087724133.1 | -
OMPDC: Orotidine-5'-phosphate decarboxylase | H+ + Orotidine 5'-phosphate -> CO2 + UMP | cytosol | 4.1.1.23 | WP_087723550.1 | -
ORPT: Orotate phosphoribosyltransferase | Orotidine 5'-phosphate + Diphosphate <-> Orotate + 5-Phospho-alpha-D-ribose 1-diphosphate | cytosol | 2.4.2.10 | WP_087725134.1 | -
GLUPRT: Glutamine phosphoribosyldiphosphate amidotransferase | L-Glutamine + H2O + 5-Phospho-alpha-D-ribose 1-diphosphate -> L-Glutamate + Diphosphate + 5-Phospho-beta-D-ribosylamine | cytosol | 2.4.2.14 | WP_087723751.1 | -
PRAGSr: Phosphoribosylglycinamide synthase | ATP + Glycine + 5-Phospho-beta-D-ribosylamine <-> ADP + N1-(5-Phospho-D-ribosyl)glycinamide + H+ + Phosphate | cytosol | 6.3.4.13 | WP_087723882.1 | -
PRASCSi: Phosphoribosylaminoimidazolesuccinocarboxamide synthase | 5-amino-1-(5-phospho-D-ribosyl)imidazole-4-carboxylate + L-Aspartate + ATP -> (S)-2-[5-Amino-1-(5-phospho-D-ribosyl)imidazole-4-carboxamido]succinate + ADP + H+ + Phosphate | cytosol | 6.3.2.6 | WP_087725271.1 | -

Genes: WP_087724052.1, WP_087724941.1, WP_087723263.1, WP_087722807.1, WP_087726002.1, WP_087724877.1, WP_087725919.1, WP_087723751.1, WP_087724133.1, WP_087723876.1, WP_087722878.1, WP_087725884.1, WP_087723550.1, WP_087725134.1, WP_087723882.1, WP_087725388.1, WP_087725271.1, WP_087723269.1, WP_087725267.1